Glycerophospholipid metabolism in Levilactobacillus brevis ATCC 14869 = DSM 20054
Subsystem of Lactobacillus brevis ATCC 14869 = DSM 20054 (Tjmoutinho/Lactobacillus), a genome-scale metabolic model of Levilactobacillus brevis ATCC 14869 = DSM 20054. It holds 9 reactions and 11 genes.
The model file names no subsystems; reactions are grouped by the subsystem or pathway that their identifiers have in BiGG, VMH, KEGG or MetaCyc, so a group may be only a fragment of its pathway.

reaction | equation | compartment | EC | gene rule | PMID
rxn02026_c: Serine-phosphoethanolamine ethanolaminephosphohydrolase | H2O + Serine phosphoethanolamine <=> L-Serine + H+ + Phosphoethanolamine | cytosol | 3.1.4.13 | 649758_._4_._peg_._1574 | -
rxn01479_c: CTP:ethanolamine-phosphate cytidylyltransferase | CTP + Phosphoethanolamine <=> PPi + CDPethanolamine | cytosol | 2.7.7.14 | 649758_._4_._peg_._653 | -
rxn00758_c: sn-Glycero-3-phosphocholine glycerophosphohydrolase | H2O + Glycerophosphocholine => H+ + Glycerol-3-phosphate + Choline | cytosol | 3.1.4.2, 3.1.4.46 | 649758_._4_._peg_._1669 or 649758_._4_._peg_._2285 or 649758_._4_._peg_._617 | -
rxn00612_c: sn-Glycerol-3-phosphate:NADP+ 2-oxidoreductase | NADP + Glycerol-3-phosphate <=> NADPH + H+ + Glycerone-phosphate | cytosol | 1.1.1.94 | 649758_._4_._peg_._2104 or 649758_._4_._peg_._2104 | -
rxn00611_c: sn-Glycerol-3-phosphate:NAD+ 2-oxidoreductase | NAD + Glycerol-3-phosphate <=> NADH + H+ + Glycerone-phosphate | cytosol | 1.1.1.8, 1.1.1.94 | 649758_._4_._peg_._2104 or 649758_._4_._peg_._2104 | -
rxn01073_c: sn-Glycero-3-phosphoethanolamine glycerophosphohydrolase | H2O + Glycerophosphoethanolamine <=> H+ + Glycerol-3-phosphate + Aminoethanol | cytosol | 3.1.4.2, 3.1.4.46 | 649758_._4_._peg_._1669 or 649758_._4_._peg_._2285 or 649758_._4_._peg_._617 | -
rxn00621_c: CTP:sn-glycerol-3-phosphate cytidylyltransferase | CTP + Glycerol-3-phosphate <=> PPi + CDPglycerol | cytosol | 2.7.7.39 | 649758_._4_._peg_._693 | -
rxn00539_c: ethanolamine ammonia-lyase (acetaldehyde-forming) | Aminoethanol => NH3 + Acetaldehyde | cytosol | 4.3.1.7 | 649758_._4_._peg_._1136 or 649758_._4_._peg_._1135 or 649758_._4_._peg_._1780 | -
rxn00751_c: ATP:choline phosphotransferase | ATP + Choline <=> ADP + H+ + Phosphocholine | cytosol | 2.7.1.32 | 649758_._4_._peg_._472 | -

Genes: 649758_._4_._peg_._1136, 649758_._4_._peg_._1135, 649758_._4_._peg_._1780, 649758_._4_._peg_._2104, 649758_._4_._peg_._1574, 649758_._4_._peg_._1669, 649758_._4_._peg_._2285, 649758_._4_._peg_._617, 649758_._4_._peg_._653, 649758_._4_._peg_._472, 649758_._4_._peg_._693